One subsystem of Model Exported from COBRA Toolbox (emilpaulitz/PCM), a genome-scale metabolic model of an organism or community that the file does not name: 8 reactions and 2 genes.

1. 2-oxoglutarate:NAD+ 2-oxidoreductase (CoA-succinylating);, EC 1.2.1.105
   alpha-Ketoglutarate, 2-Oxoglutarate + CoA + NAD+ + 0.447034 prot_standard -> NADH + Succinyl-CoA + CO2, carbon dioxide  (chloroplast)
   Note: Evidence and GPR from Uniprot or BRENDA

2. (S)-malate:NAD+ oxidoreductase, EC 1.1.1.37
   Malate + NAD+ + 0.00206286 prot_G00735 -> NADH + Oxaloacetate + H+, proton  (chloroplast)
   Genes: ATTanz_1_3G43450

3. (S)-malate:NAD+ oxidoreductase (reversible), EC 1.1.1.37
   NADH + Oxaloacetate + H+, proton + 0.0021426 prot_G00735 -> Malate + NAD+  (chloroplast)
   Genes: ATTanz_1_3G43450

4. (S)-malate hydro-lyase (fumarate-forming), EC 4.2.1.2
   Malate + 0.447034 prot_standard -> H2O, water + Fumarate  (chloroplast)
   Note: Imported from aragem model, gpr from Uniprot

5. acetyl-CoA:oxaloacetate C-acetyltransferase (thioester-hydrolysing), EC 2.3.3.1, 2.3.3.3, 2.3.3.5, 2.3.3.16
   H2O, water + [FA0705] CoA 2:0 [Acetyl coenzyme A] + Oxaloacetate + 0.447034 prot_standard -> H+, proton + Citrate + CoA  (chloroplast)

6. citrate hydro-lyase (cis-aconitate-forming), EC 4.2.1.3
   Citrate + 4.73056 prot_G00540 -> H2O, water + cis-Aconitate  (chloroplast)
   Genes: ATTanz_1_2G13900

7. (S)-malate hydro-lyase (fumarate-forming) (reversible), EC 4.2.1.2
   H2O, water + Fumarate + 0.447034 prot_standard -> Malate  (chloroplast)
   Note: Imported from aragem model, gpr from Uniprot

8. citrate hydro-lyase (cis-aconitate-forming) (reversible), EC 4.2.1.3
   H2O, water + cis-Aconitate + 4.82153 prot_G00540 -> Citrate  (chloroplast)
   Genes: ATTanz_1_2G13900

Genes: ATTanz_1_3G43450, ATTanz_1_2G13900

Subsystem: MetaCyc:TCA cycle II (plants and fungi)